Miscellaneous in Klebsiella pneumoniae subsp pneumoniae 1084
Subsystem of AGORA2 Klebsiella pneumoniae subsp pneumoniae 1084, a genome-scale metabolic model of Klebsiella pneumoniae subsp pneumoniae 1084, version 2.01. It holds 17 reactions and 43 genes.
Reactions are grouped by the subsystem they have in other AGORA2 strains.

1. ADP:alpha-D-aldose-1-phosphate adenylyltransferase (AAPAT)
   ADP + beta-L-Aldose 1-phosphate <-> ADP-aldose + phosphate  (cytoplasm)
   Genes: WP_014907017.1

2. Amide hydrolase (AMDH)
   Amide + H2O <-> R total + Ammonium  (cytoplasm)
   Genes: A79E_RS12860 or A79E_RS25445 or WP_004177969.1

3. cyclic 2,3-diphosphoglycerate synthase (CSDPGS)
   2,3-bisphosphonato-D-glycerate(5-) + ATP + H+ <-> ADP + Cyclic 2,3-bisphospho-D-glycerate + phosphate  (cytoplasm)
   Genes: WP_004181093.1 or A79E_RS05095

4. D-Glyceraldehyde 3-phosphate phosphatase (GLYALDPP)
   L-arginine + Glyceraldehyde 3-phosphate <-> H+ + L-N2-(2-Carboxyethyl)arginine + phosphate  (cytoplasm)
   Genes: WP_002918382.1 or A79E_RS02650

5. Carboxylic Acid Dissociation (H2CO3D), EC 4.2.1.1
   CO2 + H2O <-> H+ + Bicarbonate  (cytoplasm)
   Genes: A79E_RS21360 or A79E_RS23170 or WP_012737246.1 or WP_002907811.1 or A79E_RS11440 or WP_002888821.1 or WP_012737673.1 or WP_000944851.1 or WP_014907947.1
   MetaNetX MNXR2856

6. Peptidylproline Cis-Trans-Isomerase (HMR_9492), EC 5.2.1.8
   Peptidylproline-(Omega=0) <-> Peptidylproline-(Omega=180)  (cytoplasm)
   Genes: WP_002920140.1 or WP_004177252.1
   Rhea 16240; KEGG R04273

7. Aminoacyl-tRNA Aminoacylhydrolase (HMR_9522), EC 3.1.1.29
   N-Substituted-Aminoacyl-tRNA + H2O -> N-Substituted-Amino-Acid + tRNA  (cytoplasm)
   Genes: A79E_RS25080
   Rhea 54451; KEGG R04238

8. Peptide-L-Aspartate, 2-Oxoglutarate:Oxygen Oxidoreductase (3-Hydroxylating) (HMR_9532), EC 1.14.11.16
   Peptide-L-Aspartate + 2-Oxoglutarate + O2 -> Peptide-3-Hydroxy-L-Aspartate + CO2 + Succinate  (cytoplasm)
   Genes: WP_004183607.1 or A79E_RS16615
   Rhea 11511; KEGG R04073

9. GTP:5-Hydroxy-L-Lysine O-Phosphotransferase (HMR_9801), EC 2.7.1.81
   GTP + erythro-5-hydroxy-L-lysinium(1+) <-> 5-phosphonooxy-L-lysine + GDP  (cytoplasm)
   Genes: WP_002913833.1
   Rhea 19052; KEGG R03378

10. 2-Oxo-acid carboxy-lyase (OACL)
   2-Oxocarboxylate + H+ <-> Aldehyde + CO2  (cytoplasm)
   Genes: A79E_RS06995

11. primary_alcohol:NAD+ oxidoreductase (POHNADOR)
   Primary alcohol + NAD+ <-> Aldehyde + H+ + NADH  (cytoplasm)
   Genes: A79E_RS00430 or A79E_RS13365 or A79E_RS01275 or WP_004190212.1 or WP_014906811.1 or WP_004190773.1 or A79E_RS11445 or WP_004177639.1 or A79E_RS10460 or WP_004151585.1 or WP_041169029.1 or A79E_RS23180

12. alcohol:NAD+ oxidoreductase (OHNADOR)
   2-Hydroxymethylnaphthalene + NAD+ <-> 2-Naphthaldehyde + H+ + NADH  (cytoplasm)
   Genes: A79E_RS13365 or A79E_RS00430 or WP_004190212.1 or A79E_RS01275 or A79E_RS11445 or WP_004190773.1 or WP_014906811.1 or A79E_RS10460 or WP_004177639.1 or A79E_RS23180 or WP_004151585.1 or WP_041169029.1

13. alcohol:NAD+ oxidoreductase (OHOR)
   1-Hydroxymethylnaphthalene + NAD+ <-> 1-Naphthaldehyde + H+ + NADH  (cytoplasm)
   Genes: A79E_RS10460 or WP_004177639.1 or A79E_RS23180 or WP_004151585.1 or WP_041169029.1 or A79E_RS11445 or WP_014906811.1 or WP_004190773.1 or A79E_RS13365 or A79E_RS00430 or WP_004190212.1 or A79E_RS01275

14. Orthophosphoric-monoester phosphohydrolase (alkaline optimum) (OPMEPH)
   H2O + Phosphate monoester <-> H+ + alcohol + phosphate  (cytoplasm)
   Genes: WP_004151530.1 or WP_012737702.1

15. NAD+:peptide-diphthamide N-(ADP-D-ribosyl)transferase (PDT)
   NAD+ + Peptide diphthamide <-> H+ + Nicotinamide + Peptide N-(ADP-D-ribosyl)diphthamide  (cytoplasm)
   Genes: WP_002887787.1 or A79E_RS22125

16. Peroxidase (Multiple Substrates) (PRDX), EC 1.11.1.21, 1.11.1.6, 1.11.1.7
   Hydrogen peroxide + methanol -> formaldehyde + 2 H2O  (cytoplasm)
   Genes: A79E_RS15140 or A79E_RS12410 or A79E_RS12410 or WP_004147893.1
   Rhea 30694; KEGG R00602; MetaNetX MNXR103159

17. Secondary_alcohol:NAD+ oxidoreductase (SOHOR)
   Secondary alcohol + NAD+ <-> H+ + Ketone + NADH  (cytoplasm)
   Genes: A79E_RS23180 or WP_004151585.1 or WP_041169029.1 or WP_004177639.1 or A79E_RS10460 or A79E_RS01275 or WP_004190212.1 or A79E_RS00430 or A79E_RS13365 or WP_014906811.1 or WP_004190773.1 or A79E_RS11445